Vitamin E metabolism in Homo sapiens
Subsystem of model_modified (SysBioChalmers/EnzymeConstrained_humanModels), a genome-scale metabolic model of Homo sapiens. It holds 37 reactions and 27 genes.

reaction | equation | compartment | EC | gene rule | PMID
HMR_6426 | alpha-tocotrienol + H+ + NADPH + O2 -> 13-hydroxy-alpha-tocotrienol + H2O + NADP+ | cytosol | 1.14.13.30 | CYP4F11 | 11997390, 10191290, 12368403
HMR_6428 | 13-hydroxy-alpha-tocotrienol + NADPH + O2 -> 13-carboxy-alpha-tocotrienol + H+ + H2O + NADP+ | cytosol | 1.14.13.30 | CYP4F11 | 10191290, 11997390, 12368403
HMR_6427 | alpha-tocotrienol + H+ + NADPH + O2 -> 13-hydroxy-alpha-tocotrienol + H2O + NADP+ | endoplasmic reticulum | 1.14.13.30 | CYP4F11 | 11997390, 10191290, 12368403
HMR_6429 | 13-hydroxy-alpha-tocotrienol + NADPH + O2 -> 13-carboxy-alpha-tocotrienol + H+ + H2O + NADP+ | endoplasmic reticulum | 1.14.13.30 | CYP4F11 | 10191290, 11997390, 12368403
HMR_6432 | 13-carboxy-alpha-tocotrienol + ATP + CoA + 3 H+ + H2O + NAD+ + O2 -> 11-carboxy-alpha-tocotrienol + AMP + H2O2 + NADH + PPi + propanoyl-CoA | mitochondria | 1.1.1.35, 1.3.3.6, 2.3.1.154, 2.3.1.16, 3.1.2.2, 4.2.1.17, 5.1.99.4, 6.2.1.- | ACAA1 or HSD17B10 or HADHA or ACOX3 or ACOT7 or ACOT8 or ECHS1 or SLC27A1 or HSD17B4 or HADHB or HADH or SLC27A2 or SLC27A3 or AASDH or ACOX1 or ACSF2 or SLC27A4 or ACAA2 or ACSF3 or AMACR | -
HMR_6433 | 11-carboxy-alpha-tocotrienol + ATP + CoA + H+ + H2O + NAD+ + O2 -> 9-carboxy-alpha-tocotrienol + acetyl-CoA + AMP + H2O2 + NADH + PPi | mitochondria | 1.1.1.35, 1.3.1.34, 1.3.3.6, 2.3.1.16, 3.1.2.2, 3.1.2.27, 4.2.1.17, 5.1.99.4, 5.3.3.8, 6.2.1.- | ACAA1 or HSD17B10 or HADHA or ACOX3 or ACOT7 or ACOT8 or DECR1 or ECHS1 or SLC27A1 or HSD17B4 or HADHB or HADH or SLC27A2 or SLC27A3 or AASDH or ACOX1 or ACSF2 or SLC27A4 or ACAA2 or ECI1 or ACSF3 or ECI2 or AMACR or DECR2 | -
HMR_6434 | 9-carboxy-alpha-tocotrienol + ATP + CoA + 3 H+ + H2O + NAD+ + O2 -> 7-carboxy-alpha-tocotrienol + AMP + H2O2 + NADH + PPi + propanoyl-CoA | mitochondria | - | - | -
HMR_6435 | 7-carboxy-alpha-tocotrienol + ATP + CoA + 3 H+ + H2O + NAD+ + O2 -> 5-carboxy-alpha-chromanol + acetyl-CoA + AMP + H2O2 + NADH + PPi | mitochondria | 1.1.1.35, 1.3.1.34, 1.3.3.6, 2.3.1.16, 3.1.2.2, 3.1.2.27, 4.2.1.17, 5.1.99.4, 5.3.3.8, 6.2.1.- | ACAA1 or HSD17B10 or HADHA or ACOX3 or ACOT7 or ACOT8 or DECR1 or ECHS1 or SLC27A1 or HSD17B4 or HADHB or HADH or SLC27A2 or SLC27A3 or AASDH or ACOX1 or ACSF2 or SLC27A4 or ACAA2 or ECI1 or ACSF3 or ECI2 or AMACR or DECR2 | -
HMR_6436 | 5-carboxy-alpha-chromanol + ATP + CoA + H+ + H2O + NAD+ + O2 -> 3-carboxy-alpha-chromanol + AMP + H2O2 + NADH + PPi + propanoyl-CoA | mitochondria | 1.1.1.35, 1.3.3.6, 2.3.1.154, 2.3.1.16, 3.1.2.2, 4.2.1.17, 5.1.99.4, 6.2.1.- | ACAA1 or HSD17B10 or HADHA or ACOX3 or ACOT7 or ACOT8 or ECHS1 or SLC27A1 or HSD17B4 or HADHB or HADH or SLC27A2 or SLC27A3 or AASDH or ACOX1 or ACSF2 or SLC27A4 or ACAA2 or ACSF3 or AMACR | -
HMR_6441 | gamma-tocotrienol + H+ + NADPH + O2 -> 13-hydroxy-gamma-tocotrienol + H2O + NADP+ | cytosol | 1.14.13.30 | CYP4F11 | 11997390, 10191290, 12368403
HMR_6443 | 13-hydroxy-gamma-tocotrienol + NADPH + O2 -> 13-carboxy-gamma-tocotrienol + H+ + H2O + NADP+ | cytosol | 1.14.13.30 | CYP4F11 | 11997390, 10191290, 12368403
HMR_6442 | gamma-tocotrienol + H+ + NADPH + O2 -> 13-hydroxy-gamma-tocotrienol + H2O + NADP+ | endoplasmic reticulum | 1.14.13.30 | CYP4F11 | 11997390, 10191290, 12368403
HMR_6444 | 13-hydroxy-gamma-tocotrienol + NADPH + O2 -> 13-carboxy-gamma-tocotrienol + H+ + H2O + NADP+ | endoplasmic reticulum | 1.14.13.30 | CYP4F11 | 11997390, 10191290, 12368403
HMR_6447 | 13-carboxy-gamma-tocotrienol + ATP + CoA + 3 H+ + H2O + NAD+ + O2 -> 11-carboxy-gamma-tocotrienol + AMP + H2O2 + NADH + PPi + propanoyl-CoA | mitochondria | - | - | -
HMR_6448 | 11-carboxy-gamma-tocotrienol + ATP + CoA + H+ + H2O + NAD+ + O2 -> 9-carboxy-gamma-tocotrienol + acetyl-CoA + AMP + H2O2 + NADH + PPi | mitochondria | 1.1.1.35, 1.3.1.34, 1.3.3.6, 2.3.1.16, 3.1.2.2, 3.1.2.27, 4.2.1.17, 5.1.99.4, 5.3.3.8, 6.2.1.- | ACAA1 or HSD17B10 or HADHA or ACOX3 or ACOT7 or ACOT8 or DECR1 or ECHS1 or SLC27A1 or HSD17B4 or HADHB or HADH or SLC27A2 or SLC27A3 or AASDH or ACOX1 or ACSF2 or SLC27A4 or ACAA2 or ECI1 or ACSF3 or ECI2 or AMACR or DECR2 | -
HMR_6450 | 9-carboxy-gamma-tocotrienol + ATP + CoA + 3 H+ + H2O + NAD+ + O2 -> 7-carboxy-gamma-tocotrienol + AMP + H2O2 + NADH + PPi + propanoyl-CoA | mitochondria | 1.1.1.35, 1.3.3.6, 2.3.1.154, 2.3.1.16, 3.1.2.2, 4.2.1.17, 5.1.99.4, 6.2.1.- | ACAA1 or HSD17B10 or HADHA or ACOX3 or ACOT7 or ACOT8 or ECHS1 or SLC27A1 or HSD17B4 or HADHB or HADH or SLC27A2 or SLC27A3 or AASDH or ACOX1 or ACSF2 or SLC27A4 or ACAA2 or ACSF3 or AMACR | -
HMR_6451 | 7-carboxy-gamma-tocotrienol + ATP + CoA + 3 H+ + H2O + NAD+ + O2 -> 5-carboxy-gamma-chromanol + acetyl-CoA + AMP + H2O2 + NADH + PPi | mitochondria | 1.1.1.35, 1.3.1.34, 1.3.3.6, 2.3.1.16, 3.1.2.2, 3.1.2.27, 4.2.1.17, 5.1.99.4, 5.3.3.8, 6.2.1.- | ACAA1 or HSD17B10 or HADHA or ACOX3 or ACOT7 or ACOT8 or DECR1 or ECHS1 or SLC27A1 or HSD17B4 or HADHB or HADH or SLC27A2 or SLC27A3 or AASDH or ACOX1 or ACSF2 or SLC27A4 or ACAA2 or ECI1 or ACSF3 or ECI2 or AMACR or DECR2 | -
HMR_6453 | 5-carboxy-gamma-chromanol + ATP + CoA + H+ + H2O + NAD+ + O2 -> AMP + gamma-carboxyethyl-hydroxychroman + H2O2 + NADH + PPi + propanoyl-CoA | mitochondria | 1.1.1.35, 1.3.3.6, 2.3.1.154, 2.3.1.16, 3.1.2.2, 4.2.1.17, 5.1.99.4, 6.2.1.- | ACAA1 or HSD17B10 or HADHA or ACOX3 or ACOT7 or ACOT8 or ECHS1 or SLC27A1 or HSD17B4 or HADHB or HADH or SLC27A2 or SLC27A3 or AASDH or ACOX1 or ACSF2 or SLC27A4 or ACAA2 or ACSF3 or AMACR | -
HMR_6464 | gamma-tocopherol + H+ + NADPH + O2 -> 13-hydroxy-gamma-tocopherol + H2O + NADP+ | cytosol | 1.14.13.30 | CYP4F11 | 11997390
HMR_6466 | 13-hydroxy-gamma-tocopherol + NADPH + O2 -> 13-carboxy-gamma-tocopherol + H+ + H2O + NADP+ | cytosol | 1.14.13.30 | CYP4F11 | 11997390
HMR_6465 | gamma-tocopherol + H+ + NADPH + O2 -> 13-hydroxy-gamma-tocopherol + H2O + NADP+ | endoplasmic reticulum | 1.14.13.30 | CYP4F11 | 11997390
HMR_6467 | 13-hydroxy-gamma-tocopherol + NADPH + O2 -> 13-carboxy-gamma-tocopherol + H+ + H2O + NADP+ | endoplasmic reticulum | 1.14.13.30 | CYP4F11 | 11997390
HMR_6470 | 13-carboxy-gamma-tocopherol + ATP + CoA + H+ + H2O + NAD+ + O2 -> 11-carboxy-gamma-chromanol + AMP + H2O2 + NADH + PPi + propanoyl-CoA | mitochondria | - | - | -
HMR_6471 | 11-carboxy-gamma-chromanol + ATP + CoA + H+ + H2O + NAD+ + O2 -> 9-carboxy-gamma-chromanol + acetyl-CoA + AMP + H2O2 + NADH + PPi | mitochondria | 1.1.1.35, 1.3.3.6, 2.3.1.154, 2.3.1.16, 3.1.2.2, 4.2.1.17, 5.1.99.4, 6.2.1.- | ACAA1 or HSD17B10 or HADHA or ACOX3 or ACOT7 or ACOT8 or ECHS1 or SLC27A1 or HSD17B4 or HADHB or HADH or SLC27A2 or SLC27A3 or AASDH or ACOX1 or ACSF2 or SLC27A4 or ACAA2 or ACSF3 or AMACR | -
HMR_6472 | 9-carboxy-gamma-chromanol + ATP + CoA + H+ + H2O + NAD+ + O2 -> 7-carboxy-gamma-chromanol + AMP + H2O2 + NADH + PPi + propanoyl-CoA | mitochondria | 1.1.1.35, 1.3.3.6, 2.3.1.154, 2.3.1.16, 3.1.2.2, 4.2.1.17, 5.1.99.4, 6.2.1.- | ACAA1 or HSD17B10 or HADHA or ACOX3 or ACOT7 or ACOT8 or ECHS1 or SLC27A1 or HSD17B4 or HADHB or HADH or SLC27A2 or SLC27A3 or AASDH or ACOX1 or ACSF2 or SLC27A4 or ACAA2 or ACSF3 or AMACR | -
HMR_6473 | 7-carboxy-gamma-chromanol + ATP + CoA + H+ + H2O + NAD+ + O2 -> 5-carboxy-gamma-chromanol + acetyl-CoA + AMP + H2O2 + NADH + PPi | mitochondria | 1.1.1.35, 1.3.3.6, 2.3.1.154, 2.3.1.16, 3.1.2.2, 4.2.1.17, 5.1.99.4, 6.2.1.- | ACAA1 or HSD17B10 or HADHA or ACOX3 or ACOT7 or ACOT8 or ECHS1 or SLC27A1 or HSD17B4 or HADHB or HADH or SLC27A2 or SLC27A3 or AASDH or ACOX1 or ACSF2 or SLC27A4 or ACAA2 or ACSF3 or AMACR | -
HMR_6476 | alpha-tocopherol + H+ + NADPH + O2 -> 13-hydroxy-alpha-tocopherol + H2O + NADP+ | cytosol | 1.14.13.30 | CYP4F11 | 11997390
HMR_6478 | 13-hydroxy-alpha-tocopherol + NADPH + O2 -> 13-carboxy-alpha-tocopherol + H+ + H2O + NADP+ | cytosol | 1.14.13.30 | CYP4F11 | 11997390
HMR_6477 | alpha-tocopherol + H+ + NADPH + O2 -> 13-hydroxy-alpha-tocopherol + H2O + NADP+ | endoplasmic reticulum | 1.14.13.30 | CYP4F11 | 11997390
HMR_6479 | 13-hydroxy-alpha-tocopherol + NADPH + O2 -> 13-carboxy-alpha-tocopherol + H+ + H2O + NADP+ | endoplasmic reticulum | 1.14.13.30 | CYP4F11 | 11997390
HMR_6482 | 13-carboxy-alpha-tocopherol + ATP + CoA + H+ + H2O + NAD+ + O2 -> 11-carboxy-alpha-chromanol + AMP + H2O2 + NADH + PPi + propanoyl-CoA | mitochondria | - | - | -
HMR_6484 | 11-carboxy-alpha-chromanol + ATP + CoA + H+ + H2O + NAD+ + O2 -> 9-carboxy-alpha-chromanol + acetyl-CoA + AMP + H2O2 + NADH + PPi | mitochondria | 1.1.1.35, 1.3.3.6, 2.3.1.154, 2.3.1.16, 3.1.2.2, 4.2.1.17, 5.1.99.4, 6.2.1.- | ACAA1 or HSD17B10 or HADHA or ACOX3 or ACOT7 or ACOT8 or ECHS1 or SLC27A1 or HSD17B4 or HADHB or HADH or SLC27A2 or SLC27A3 or AASDH or ACOX1 or ACSF2 or SLC27A4 or ACAA2 or ACSF3 or AMACR | -
HMR_6486 | 9-carboxy-alpha-chromanol + ATP + CoA + H+ + H2O + NAD+ + O2 -> 7-carboxy-alpha-chromanol + AMP + H2O2 + NADH + PPi + propanoyl-CoA | mitochondria | 1.1.1.35, 1.3.3.6, 2.3.1.154, 2.3.1.16, 3.1.2.2, 4.2.1.17, 5.1.99.4, 6.2.1.- | ACAA1 or HSD17B10 or HADHA or ACOX3 or ACOT7 or ACOT8 or ECHS1 or SLC27A1 or HSD17B4 or HADHB or HADH or SLC27A2 or SLC27A3 or AASDH or ACOX1 or ACSF2 or SLC27A4 or ACAA2 or ACSF3 or AMACR | -
HMR_6488 | 7-carboxy-alpha-chromanol + ATP + CoA + H+ + H2O + NAD+ + O2 -> 5-carboxy-alpha-chromanol + acetyl-CoA + AMP + H2O2 + NADH + PPi | mitochondria | - | - | -
HMR_6492 | gamma-CEHC-glucuronide + H2O <-> gamma-carboxyethyl-hydroxychroman + glucuronate + H+ | cytosol | 3.2.1.31 | GUSB | 10191290
HMR_6495 | 3-carboxy-alpha-chromanol + UDP-glucuronate -> alpha-CEHC-glucuronide + UDP | cytosol | 2.4.1.17 | UGT2B10 | 10191290
HMR_6496 | alpha-CEHC-glucuronide + H2O -> 3-carboxy-alpha-chromanol + glucuronate + H+ | cytosol | 3.2.1.31 | GUSB | 10191290, 11818531, 11087858, 10690708